Phenylalanine metabolism in an organism or community that the file does not name
Subsystem of complete metabolite info (LewisLabUCSD/celegans_reconciliation), a genome-scale metabolic model of an organism or community that the file does not name. It holds 8 reactions and 14 genes.

reaction | equation | compartment | EC | gene rule | PMID
RC01795: L-Phenylalanine,tetrahydrobiopterin:oxygen oxidoreductase (4-hydroxylating) | O2 [extracellular space] + L-Phenylalanine [extracellular space] + Tetrahydrobiopterin [cytosol] => H2O [cytosol] + L-Tyrosine [extracellular space] + 6,7-Dihydrobiopterin [nucleus] | several | - | pah-1 | -
RC07211: L-Phenylalanine,tetrahydrobiopterin:oxygen oxidoreductase (4-hydroxylating) (First step) | O2 [extracellular space] + L-Phenylalanine [extracellular space] + Tetrahydrobiopterin [cytosol] => L-Tyrosine [extracellular space] + Tetrahydrobiopterin-4a-carbinolamine [cytosol] | several | - | pah-1 | -
RC04734: 4a-hydroxytetrahydrobiopterin hydro-lyase | Tetrahydrobiopterin-4a-carbinolamine [cytosol] => H2O [cytosol] + 6,7-Dihydrobiopterin [nucleus] | several | - | pcbd-1 | -
RC00699: L-phenylalanine carboxy-lyase (phenylethylamine-forming) | H+ [mitochondrion] + L-Phenylalanine [extracellular space] => CO2 [extracellular space] + Phenethylamine [cytosol] | several | - | bas-1 or basl-1 or hdl-1 or tdc-1 | -
RC00694: L-Phenylalanine:2-oxoglutarate aminotransferase | 2-Oxoglutarate [cytosol] + L-Phenylalanine [extracellular space] <=> L-Glutamate [cytosol] + Phenylpyruvate [cytosol] | several | - | (got-1.1 or got-1.2 or got-1.3) or tatn-1 | -
RC01372: Phenylpyruvate:oxygen oxidoreductase (hydroxylating,decarboxylating) | O2 [extracellular space] + Phenylpyruvate [cytosol] => CO2 [extracellular space] + 2-Hydroxyphenylacetate [cytosol] | several | - | C31H2.4 or hpd-1 | -
RC01378: Phenylpyruvate keto-enol-isomerase | Phenylpyruvate <=> enol-Phenylpyruvate | cytosol | - | mif-1 | -
RC00698: L-phenylalanine:oxygen oxidoreductase (decarboxylating) | O2 [extracellular space] + L-Phenylalanine [extracellular space] <=> H2O [cytosol] + CO2 [extracellular space] + 2-Phenylacetamide [cytosol] | several | - | prdx-6 | -